Fatty acid biosynthesis - Aggregatibacter actinomycetemcomitans 624
KEGG pathway aact00061
Organism: Aggregatibacter actinomycetemcomitans 624 (Prokaryotes > Bacteria > other Gammaproteobacteria > Aggregatibacter)
The steps and any description are KEGG's general ones. This genome's genes are matched to them by orthology.
Class: Metabolism > Lipid metabolism

## Fatty acid biosynthesis, elongation (module M00083, complete in this genome)
1) Acetyl-[acyl-carrier protein] + Malonyl-[acyl-carrier protein] => Acetoacetyl-[acp]. Acetyl-[acyl-carrier protein] + Malonyl-[acyl-carrier protein] <=> Acetoacetyl-[acp] + CO2 + Acyl-carrier protein (R04355, EC 2.3.1.179, 2.3.1.41). Catalysed by 3-oxoacyl-[acyl-carrier-protein] synthase I: ACT75_07840, ACT75_06525; 3-oxoacyl-[acyl-carrier-protein] synthase II: ACT75_06510.
2) Acetoacetyl-[acp] <=> (3R)-3-Hydroxybutanoyl-[acyl-carrier protein]. (3R)-3-Hydroxybutanoyl-[acyl-carrier protein] + NADP+ <=> Acetoacetyl-[acp] + NADPH + H+ (R04533, EC 1.1.1.100). Catalysed by 3-oxoacyl-[acyl-carrier protein] reductase: fabG (ACT75_05855), fabG (ACT75_06515).
3) (3R)-3-Hydroxybutanoyl-[acyl-carrier protein] <=> But-2-enoyl-[acyl-carrier protein]. (3R)-3-Hydroxybutanoyl-[acyl-carrier protein] <=> But-2-enoyl-[acyl-carrier protein] + H2O (R04428, EC 4.2.1.59). Catalysed by 3-hydroxyacyl-[acyl-carrier protein] dehydratase / trans-2-decenoyl-[acyl-carrier protein] isomerase: ACT75_00425; 3-hydroxyacyl-[acyl-carrier-protein] dehydratase: ACT75_04685.
4) But-2-enoyl-[acyl-carrier protein] <=> Butyryl-[acp]. Butyryl-[acp] + NAD+ <=> But-2-enoyl-[acyl-carrier protein] + NADH + H+ (R04429, EC 1.3.1.9). Catalysed by enoyl-[acyl-carrier protein] reductase I: ACT75_02290. Alternatively: Butyryl-[acp] + NADP+ <=> But-2-enoyl-[acyl-carrier protein] + NADPH + H+ (R04430, EC 1.3.1.10). Catalysed by enoyl-[acyl-carrier protein] reductase I: ACT75_02290.
5) Butyryl-[acp] + Malonyl-[acyl-carrier protein] => 3-Oxohexanoyl-[acp]. Butyryl-[acp] + Malonyl-[acyl-carrier protein] <=> 3-Oxohexanoyl-[acp] + CO2 + Acyl-carrier protein (R04952, EC 2.3.1.179, 2.3.1.41). Catalysed by 3-oxoacyl-[acyl-carrier-protein] synthase I: ACT75_07840, ACT75_06525; 3-oxoacyl-[acyl-carrier-protein] synthase II: ACT75_06510.
6) 3-Oxohexanoyl-[acp] <=> (3R)-3-Hydroxyhexanoyl-[acyl-carrier protein]. (3R)-3-Hydroxyhexanoyl-[acyl-carrier protein] + NADP+ <=> 3-Oxohexanoyl-[acp] + NADPH + H+ (R04953, EC 1.1.1.100). Catalysed by 3-oxoacyl-[acyl-carrier protein] reductase: fabG.
7) (3R)-3-Hydroxyhexanoyl-[acyl-carrier protein] <=> trans-Hex-2-enoyl-[acp]. (3R)-3-Hydroxyhexanoyl-[acyl-carrier protein] <=> trans-Hex-2-enoyl-[acp] + H2O (R04954, EC 4.2.1.59). Catalysed by 3-hydroxyacyl-[acyl-carrier protein] dehydratase / trans-2-decenoyl-[acyl-carrier protein] isomerase: ACT75_00425; 3-hydroxyacyl-[acyl-carrier-protein] dehydratase: ACT75_04685.
8) trans-Hex-2-enoyl-[acp] <=> Hexanoyl-[acp]. Hexanoyl-[acp] + NAD+ <=> trans-Hex-2-enoyl-[acp] + NADH + H+ (R04955, EC 1.3.1.9). Catalysed by enoyl-[acyl-carrier protein] reductase I: ACT75_02290. Alternatively: Hexanoyl-[acp] + NADP+ <=> trans-Hex-2-enoyl-[acp] + NADPH + H+ (R04956, EC 1.3.1.10). Catalysed by enoyl-[acyl-carrier protein] reductase I: ACT75_02290.
9) Hexanoyl-[acp] + Malonyl-[acyl-carrier protein] => 3-Oxooctanoyl-[acp]. Hexanoyl-[acp] + Malonyl-[acyl-carrier protein] <=> 3-Oxooctanoyl-[acp] + CO2 + Acyl-carrier protein (R04957, EC 2.3.1.179, 2.3.1.41). Catalysed by 3-oxoacyl-[acyl-carrier-protein] synthase I: ACT75_07840, ACT75_06525; 3-oxoacyl-[acyl-carrier-protein] synthase II: ACT75_06510.
10) 3-Oxooctanoyl-[acp] <=> (3R)-3-Hydroxyoctanoyl-[acyl-carrier protein]. (3R)-3-Hydroxyoctanoyl-[acyl-carrier protein] + NADP+ <=> 3-Oxooctanoyl-[acp] + NADPH + H+ (R04536, EC 1.1.1.100). Catalysed by 3-oxoacyl-[acyl-carrier protein] reductase: fabG.
11) (3R)-3-Hydroxyoctanoyl-[acyl-carrier protein] <=> trans-Oct-2-enoyl-[acp]. (3R)-3-Hydroxyoctanoyl-[acyl-carrier protein] <=> trans-Oct-2-enoyl-[acp] + H2O (R04537, EC 4.2.1.59). Catalysed by 3-hydroxyacyl-[acyl-carrier protein] dehydratase / trans-2-decenoyl-[acyl-carrier protein] isomerase: ACT75_00425; 3-hydroxyacyl-[acyl-carrier-protein] dehydratase: ACT75_04685.
12) trans-Oct-2-enoyl-[acp] <=> Octanoyl-[acp]. Octanoyl-[acp] + NAD+ <=> trans-Oct-2-enoyl-[acp] + NADH + H+ (R04958, EC 1.3.1.9). Catalysed by enoyl-[acyl-carrier protein] reductase I: ACT75_02290. Alternatively: Octanoyl-[acp] + NADP+ <=> trans-Oct-2-enoyl-[acp] + NADPH + H+ (R04959, EC 1.3.1.10). Catalysed by enoyl-[acyl-carrier protein] reductase I: ACT75_02290.
13) Octanoyl-[acp] + Malonyl-[acyl-carrier protein] => 3-Oxodecanoyl-[acp]. Octanoyl-[acp] + Malonyl-[acyl-carrier protein] <=> 3-Oxodecanoyl-[acp] + CO2 + Acyl-carrier protein (R04960, EC 2.3.1.179, 2.3.1.41). Catalysed by 3-oxoacyl-[acyl-carrier-protein] synthase I: ACT75_07840, ACT75_06525; 3-oxoacyl-[acyl-carrier-protein] synthase II: ACT75_06510.
14) 3-Oxodecanoyl-[acp] <=> (3R)-3-Hydroxydecanoyl-[acyl-carrier protein]. (3R)-3-Hydroxydecanoyl-[acyl-carrier protein] + NADP+ <=> 3-Oxodecanoyl-[acp] + NADPH (R04534, EC 1.1.1.100). Catalysed by 3-oxoacyl-[acyl-carrier protein] reductase: fabG.
15) (3R)-3-Hydroxydecanoyl-[acyl-carrier protein] <=> trans-Dec-2-enoyl-[acp]. (3R)-3-Hydroxydecanoyl-[acyl-carrier protein] <=> trans-Dec-2-enoyl-[acp] + H2O (R04535, EC 4.2.1.59). Catalysed by 3-hydroxyacyl-[acyl-carrier protein] dehydratase / trans-2-decenoyl-[acyl-carrier protein] isomerase: ACT75_00425; 3-hydroxyacyl-[acyl-carrier-protein] dehydratase: ACT75_04685.
16) trans-Dec-2-enoyl-[acp] <=> Decanoyl-[acp]. Decanoyl-[acp] + NAD+ <=> trans-Dec-2-enoyl-[acp] + NADH + H+ (R04961, EC 1.3.1.9). Catalysed by enoyl-[acyl-carrier protein] reductase I: ACT75_02290. Alternatively: Decanoyl-[acp] + NADP+ <=> trans-Dec-2-enoyl-[acp] + NADPH + H+ (R04962, EC 1.3.1.10). Catalysed by enoyl-[acyl-carrier protein] reductase I: ACT75_02290.
17) Decanoyl-[acp] + Malonyl-[acyl-carrier protein] => 3-Oxododecanoyl-[acp]. Decanoyl-[acp] + Malonyl-[acyl-carrier protein] <=> 3-Oxododecanoyl-[acp] + CO2 + Acyl-carrier protein (R04963, EC 2.3.1.179, 2.3.1.41). Catalysed by 3-oxoacyl-[acyl-carrier-protein] synthase I: ACT75_07840, ACT75_06525; 3-oxoacyl-[acyl-carrier-protein] synthase II: ACT75_06510.
18) 3-Oxododecanoyl-[acp] <=> (3R)-3-Hydroxydodecanoyl-[acyl-carrier protein]. (3R)-3-Hydroxydodecanoyl-[acyl-carrier protein] + NADP+ <=> 3-Oxododecanoyl-[acp] + NADPH + H+ (R04964, EC 1.1.1.100). Catalysed by 3-oxoacyl-[acyl-carrier protein] reductase: fabG.
19) (3R)-3-Hydroxydodecanoyl-[acyl-carrier protein] <=> trans-Dodec-2-enoyl-[acp]. (3R)-3-Hydroxydodecanoyl-[acyl-carrier protein] <=> trans-Dodec-2-enoyl-[acp] + H2O (R04965, EC 4.2.1.59). Catalysed by 3-hydroxyacyl-[acyl-carrier protein] dehydratase / trans-2-decenoyl-[acyl-carrier protein] isomerase: ACT75_00425; 3-hydroxyacyl-[acyl-carrier-protein] dehydratase: ACT75_04685.
20) trans-Dodec-2-enoyl-[acp] <=> Dodecanoyl-[acyl-carrier protein]. Dodecanoyl-[acyl-carrier protein] + NAD+ <=> trans-Dodec-2-enoyl-[acp] + NADH + H+ (R04724, EC 1.3.1.9). Catalysed by enoyl-[acyl-carrier protein] reductase I: ACT75_02290. Alternatively: Dodecanoyl-[acyl-carrier protein] + NADP+ <=> trans-Dodec-2-enoyl-[acp] + NADPH + H+ (R04725, EC 1.3.1.10). Catalysed by enoyl-[acyl-carrier protein] reductase I: ACT75_02290.
21) Dodecanoyl-[acyl-carrier protein] + Malonyl-[acyl-carrier protein] => 3-Oxotetradecanoyl-[acp]. Dodecanoyl-[acyl-carrier protein] + Malonyl-[acyl-carrier protein] <=> 3-Oxotetradecanoyl-[acp] + CO2 + Acyl-carrier protein (R04726, EC 2.3.1.179, 2.3.1.41). Catalysed by 3-oxoacyl-[acyl-carrier-protein] synthase I: ACT75_07840, ACT75_06525; 3-oxoacyl-[acyl-carrier-protein] synthase II: ACT75_06510.
22) 3-Oxotetradecanoyl-[acp] <=> (3R)-3-Hydroxytetradecanoyl-[acyl-carrier protein]. (3R)-3-Hydroxytetradecanoyl-[acyl-carrier protein] + NADP+ <=> 3-Oxotetradecanoyl-[acp] + NADPH + H+ (R04566, EC 1.1.1.100). Catalysed by 3-oxoacyl-[acyl-carrier protein] reductase: fabG.
23) (3R)-3-Hydroxytetradecanoyl-[acyl-carrier protein] <=> trans-Tetradec-2-enoyl-[acp]. (3R)-3-Hydroxytetradecanoyl-[acyl-carrier protein] <=> trans-Tetradec-2-enoyl-[acp] + H2O (R04568, EC 4.2.1.59). Catalysed by 3-hydroxyacyl-[acyl-carrier protein] dehydratase / trans-2-decenoyl-[acyl-carrier protein] isomerase: ACT75_00425; 3-hydroxyacyl-[acyl-carrier-protein] dehydratase: ACT75_04685.
24) trans-Tetradec-2-enoyl-[acp] <=> Tetradecanoyl-[acp]. Tetradecanoyl-[acp] + NAD+ <=> trans-Tetradec-2-enoyl-[acp] + NADH + H+ (R04966, EC 1.3.1.9). Catalysed by enoyl-[acyl-carrier protein] reductase I: ACT75_02290. Alternatively: Tetradecanoyl-[acp] + NADP+ <=> trans-Tetradec-2-enoyl-[acp] + NADPH + H+ (R04967, EC 1.3.1.10). Catalysed by enoyl-[acyl-carrier protein] reductase I: ACT75_02290.
25) Tetradecanoyl-[acp] + Malonyl-[acyl-carrier protein] => 3-Oxohexadecanoyl-[acp]. Tetradecanoyl-[acp] + Malonyl-[acyl-carrier protein] <=> 3-Oxohexadecanoyl-[acp] + CO2 + Acyl-carrier protein (R04968, EC 2.3.1.179, 2.3.1.41). Catalysed by 3-oxoacyl-[acyl-carrier-protein] synthase I: ACT75_07840, ACT75_06525; 3-oxoacyl-[acyl-carrier-protein] synthase II: ACT75_06510.
26) 3-Oxohexadecanoyl-[acp] <=> (3R)-3-Hydroxypalmitoyl-[acyl-carrier protein]. (3R)-3-Hydroxypalmitoyl-[acyl-carrier protein] + NADP+ <=> 3-Oxohexadecanoyl-[acp] + NADPH + H+ (R04543, EC 1.1.1.100). Catalysed by 3-oxoacyl-[acyl-carrier protein] reductase: fabG.
27) (3R)-3-Hydroxypalmitoyl-[acyl-carrier protein] <=> trans-Hexadec-2-enoyl-[acp]. (3R)-3-Hydroxypalmitoyl-[acyl-carrier protein] <=> trans-Hexadec-2-enoyl-[acp] + H2O (R04544, EC 4.2.1.59). Catalysed by 3-hydroxyacyl-[acyl-carrier protein] dehydratase / trans-2-decenoyl-[acyl-carrier protein] isomerase: ACT75_00425; 3-hydroxyacyl-[acyl-carrier-protein] dehydratase: ACT75_04685.
28) trans-Hexadec-2-enoyl-[acp] <=> Hexadecanoyl-[acp]. Hexadecanoyl-[acp] + NAD+ <=> trans-Hexadec-2-enoyl-[acp] + NADH + H+ (R04969, EC 1.3.1.9). Catalysed by enoyl-[acyl-carrier protein] reductase I: ACT75_02290. Alternatively: Hexadecanoyl-[acp] + NADP+ <=> trans-Hexadec-2-enoyl-[acp] + NADPH + H+ (R04970, EC 1.3.1.10). Catalysed by enoyl-[acyl-carrier protein] reductase I: ACT75_02290.

## Fatty acid biosynthesis, initiation (module M00082, complete in this genome)
1) Acetyl-CoA <=> Malonyl-CoA. ATP + Acetyl-CoA + HCO3- <=> ADP + Orthophosphate + Malonyl-CoA (R00742, EC 6.4.1.2). Catalysed by acetyl-CoA carboxylase, biotin carboxylase subunit: ACT75_07100; acetyl-CoA carboxylase carboxyl transferase subunit alpha: ACT75_01955; acetyl-CoA carboxylase carboxyl transferase subunit beta: ACT75_10825; acetyl-CoA carboxylase biotin carboxyl carrier protein: ACT75_07095.
2) Malonyl-CoA => Malonyl-[acyl-carrier protein]. Malonyl-CoA + Acyl-carrier protein <=> CoA + Malonyl-[acyl-carrier protein] (R01626, EC 2.3.1.39). Catalysed by [acyl-carrier-protein] S-malonyltransferase: ACT75_05850.
3) From the substrate of step 1: Acetyl-CoA => Acetyl-[acyl-carrier protein]. Reaction R01624. No gene is listed for this step.
4) Acetyl-[acyl-carrier protein] + Malonyl-[acyl-carrier protein] => Acetoacetyl-[acp]. Reaction R04355 (ACT75_07840, ACT75_06525, ACT75_06510), as in step 1 of module M00083.
* Alternative to steps 3-4: Acetyl-CoA + Malonyl-[acyl-carrier protein] => Acetoacetyl-[acp]. Acetyl-CoA + Malonyl-[acyl-carrier protein] <=> Acetoacetyl-[acp] + CoA + CO2 (R10707, EC 2.3.1.180). Catalysed by 3-oxoacyl-[acyl-carrier-protein] synthase III: ACT75_05845.

## Further reactions
* Hexadecanoic acid => Palmitoyl-CoA. ATP + Hexadecanoic acid + CoA <=> AMP + Palmitoyl-CoA + Diphosphate (R01280, EC 6.2.1.3). Catalysed by long-chain-fatty-acid---CoA ligase: ACT75_08645, ACT75_11110.
* Acyl-[acyl-carrier protein] + Malonyl-[acyl-carrier protein] => 3-Oxoacyl-[acyl-carrier protein]. Acyl-[acyl-carrier protein] + Malonyl-[acyl-carrier protein] <=> 3-Oxoacyl-[acyl-carrier protein] + CO2 + Acyl-carrier protein (R02768, EC 2.3.1.179, 2.3.1.41). Catalysed by 3-oxoacyl-[acyl-carrier-protein] synthase I: ACT75_07840, ACT75_06525; 3-oxoacyl-[acyl-carrier-protein] synthase II: ACT75_06510.
* 3-Oxoacyl-[acyl-carrier protein] <=> (3R)-3-Hydroxyacyl-[acyl-carrier protein]. (3R)-3-Hydroxyacyl-[acyl-carrier protein] + NADP+ <=> 3-Oxoacyl-[acyl-carrier protein] + NADPH + H+ (R02767, EC 1.1.1.100). Catalysed by 3-oxoacyl-[acyl-carrier protein] reductase: fabG.
* (3R)-3-Hydroxyacyl-[acyl-carrier protein] <=> trans-2,3-Dehydroacyl-[acyl-carrier protein]. (3R)-3-Hydroxyacyl-[acyl-carrier protein] <=> trans-2,3-Dehydroacyl-[acyl-carrier protein] + H2O (R10208, EC 4.2.1.59). Catalysed by 3-hydroxyacyl-[acyl-carrier protein] dehydratase / trans-2-decenoyl-[acyl-carrier protein] isomerase: ACT75_00425; 3-hydroxyacyl-[acyl-carrier-protein] dehydratase: ACT75_04685.
* trans-2,3-Dehydroacyl-[acyl-carrier protein] <=> Acyl-[acyl-carrier protein]. Acyl-[acyl-carrier protein] + NAD+ <=> trans-2,3-Dehydroacyl-[acyl-carrier protein] + NADH + H+ (R01403, EC 1.3.1.9). Catalysed by enoyl-[acyl-carrier protein] reductase I: ACT75_02290.
* trans-2,3-Dehydroacyl-[acyl-carrier protein] <=> Acyl-[acyl-carrier protein]. Acyl-[acyl-carrier protein] + NADP+ <=> trans-2,3-Dehydroacyl-[acyl-carrier protein] + NADPH + H+ (R01404, EC 1.3.1.10). Catalysed by enoyl-[acyl-carrier protein] reductase I: ACT75_02290.
* Hexadecanoyl-[acp] + Malonyl-[acyl-carrier protein] => 3-Oxostearoyl-[acp]. Hexadecanoyl-[acp] + Malonyl-[acyl-carrier protein] <=> 3-Oxostearoyl-[acp] + Acyl-carrier protein + CO2 (R07762, EC 2.3.1.179, 2.3.1.41). Catalysed by 3-oxoacyl-[acyl-carrier-protein] synthase I: ACT75_07840, ACT75_06525; 3-oxoacyl-[acyl-carrier-protein] synthase II: ACT75_06510.
* 3-Oxostearoyl-[acp] <=> (3R)-3-Hydroxyoctadecanoyl-[acyl-carrier protein]. 3-Oxostearoyl-[acp] + NADPH + H+ <=> (3R)-3-Hydroxyoctadecanoyl-[acyl-carrier protein] + NADP+ (R07763, EC 1.1.1.100). Catalysed by 3-oxoacyl-[acyl-carrier protein] reductase: fabG.
* (3R)-3-Hydroxyoctadecanoyl-[acyl-carrier protein] <=> (2E)-Octadecenoyl-[acp]. (3R)-3-Hydroxyoctadecanoyl-[acyl-carrier protein] <=> (2E)-Octadecenoyl-[acp] + H2O (R07764, EC 2.3.1.-, 4.2.1.-). Catalysed by 3-hydroxyacyl-[acyl-carrier-protein] dehydratase: ACT75_04685.
* (2E)-Octadecenoyl-[acp] <=> Octadecanoyl-[acyl-carrier protein]. (2E)-Octadecenoyl-[acp] + NADH + H+ <=> Octadecanoyl-[acyl-carrier protein] + NAD+ (R07765, EC 1.3.1.9). Catalysed by enoyl-[acyl-carrier protein] reductase I: ACT75_02290.
* trans-Dec-2-enoyl-[acp] <=> cis-Dec-3-enoyl-[acp] (R07639, EC 5.3.3.14). Catalysed by 3-hydroxyacyl-[acyl-carrier protein] dehydratase / trans-2-decenoyl-[acyl-carrier protein] isomerase: ACT75_00425.
* Long-chain fatty acid => Long-chain acyl-CoA. ATP + Long-chain fatty acid + CoA <=> AMP + Diphosphate + Long-chain acyl-CoA (R00390, EC 6.2.1.3). Catalysed by long-chain-fatty-acid---CoA ligase: ACT75_08645, ACT75_11110.

## Other genes on the map
* ACT75_05860: acyl carrier protein [K02078]
* ACT75_06575: acyl carrier protein [K02078]
* ACT75_06580: acyl carrier protein [K02078]

## Modules complete in this genome
* beta-Oxidation, acyl-CoA synthesis (M00086)
* Fatty acid biosynthesis, initiation (M00082)
* Fatty acid biosynthesis, elongation (M00083)
